One subsystem of Model Exported from COBRA Toolbox (hongzhonglu/yeast_GEM_multi_omics_analysis), a genome-scale metabolic model of Saccharomyces cerevisiae S288C: 10 reactions and 2 genes.

1. Methionine aminopeptidase 2 (MAP 2) (MetAP 2) (EC 3.4.11.18) (Peptidase M)
   H2O + Met-Ala <-> L-methionine + L-alanine  (cytoplasm)
   Genes: MAP2 or MAP1
   Note: added after new annotation (PR #142)

2. dipeptidase
   H2O + Gly-Met -> L-methionine + L-glycine  (cytoplasm)

3. dipeptidase
   H2O + Ala-Asp -> L-aspartate + L-alanine  (cytoplasm)

4. L-alanyl-gamma-L-glutamate peptidase
   H2O + Ala-Glu -> L-glutamate + L-alanine  (cytoplasm)

5. cytosol nonspecific dipeptidase
   H2O + Ala-Gln -> L-glutamine + L-alanine  (cytoplasm)

6. Cytosol non-specific dipeptidase
   H2O + Ala-His -> L-histidine + L-alanine  (cytoplasm)

7. Cytosol non-specific dipeptidase
   H2O + Ala-Thr -> L-alanine + L-threonine  (cytoplasm)

8. Cytosol non-specific dipeptidase
   H2O + Gly-Asn -> L-asparagine + L-glycine  (cytoplasm)

9. Cytosol non-specific dipeptidase
   H2O + Gly-Gln -> L-glutamine + L-glycine  (cytoplasm)

10. cytosol nonspecific dipeptidase
   H2O + Gly-Glu -> L-glutamate + L-glycine  (cytoplasm)

Genes: MAP2, MAP1

Subsystem: Dipeptidases